AGORA2 Lachnobacterium bovis DSM 14045: Phenylalanine metabolism
Organism: Lachnobacterium bovis DSM 14045
10 reactions and 11 genes.
Reactions are grouped by the subsystem they have in other AGORA2 strains.

reaction | equation | compartment | EC | gene rule | PMID
3-deoxy-D-arabino-heptulosonate 7-phosphate synthetase | D-Erythrose 4-phosphate + H2O + Phosphoenolpyruvate → 2-Dehydro-3-deoxy-D-arabino-heptonate 7-phosphate + phosphate | cytoplasm | 4.1.2.15 | BLV79_RS02150 and unknown genes | -
3-dehydroquinate synthase | 2-Dehydro-3-deoxy-D-arabino-heptonate 7-phosphate → 3-Dehydroquinate + phosphate | cytoplasm | 4.2.3.4 | BLV79_RS04305 | -
3-dehydroquinate dehydratase, irreversible | 3-Dehydroquinate → 3-Dehydroshikimate + H2O | cytoplasm | 4.2.1.10 | BLV79_RS03380 | -
shikimate dehydrogenase | 3-Dehydroshikimate + H+ + NADPH ⇌ NADP+ + Shikimate | cytoplasm | 1.1.1.25 | BLV79_RS11590 | -
shikimate kinase | ATP + Shikimate → ADP + H+ + Shikimate 5-phosphate | cytoplasm | 2.7.1.71 | BLV79_RS05895 or BLV79_RS12495 | -
3-phosphoshikimate 1-carboxyvinyltransferase | Phosphoenolpyruvate + Shikimate 5-phosphate ⇌ 5-O-(1-Carboxyvinyl)-3-phosphoshikimate + phosphate | cytoplasm | 2.5.1.19 | BLV79_RS01285 | -
chorismate synthase | 5-O-(1-Carboxyvinyl)-3-phosphoshikimate → chorismate + phosphate | cytoplasm | 4.2.3.5 | BLV79_RS04425 | -
L-arogenate:2-oxoglutarate aminotransferase | L-Arogenate + Oxaloacetate ⇌ L-aspartate + Prephenate | cytoplasm | 2.6.1.57 | BLV79_RS07190 | -
prephenate dehydratase | H+ + Prephenate → CO2 + H2O + keto-phenylpyruvate | cytoplasm | 4.2.1.51 | BLV79_RS01790 | -
Phenylalanine Transaminase | 2-Oxoglutarate + L-phenylalanine ⇌ L-glutamate + keto-phenylpyruvate | cytoplasm | 2.6.1.1, 2.6.1.42, 2.6.1.5, 2.6.1.57, 2.6.1.58, 2.6.1.9 | BLV79_RS07190 or (BLV79_RS06770 and unknown gene) | -

Genes: BLV79_RS04425, BLV79_RS02150, BLV79_RS04305, BLV79_RS03380, BLV79_RS07190, BLV79_RS06770, BLV79_RS01790, BLV79_RS01285, BLV79_RS11590, BLV79_RS05895, BLV79_RS12495